One subsystem of akk_GCF_026072915.1 (Zhangjyfree/fast-mic-manuscript), a genome-scale metabolic model of an organism or community that the file does not name: 6 reactions and 3 genes.

1. Dodecanoyl-[acyl-carrier-protein] hydrolase, EC 3.1.2.21
   H2O + Dodecanoyl-ACP => H+ + ACP + ddca  (cytosol)
   Genes: NZ_AP025943_1_1271 or NZ_AP025943_1_640 or NZ_AP025943_1_922

2. fatty-acyl-ACP hydrolase, EC 3.1.2.14
   H2O + Decanoyl-ACP => H+ + ACP + Decanoate  (cytosol)

3. fatty-acyl-ACP hydrolase, EC 3.1.2.14
   H2O + Myristoyl-ACP => H+ + ACP + Myristic acid  (cytosol)

4. fatty-acyl-ACP hydrolase, EC 3.1.2.14
   H2O + Octanoyl-ACP => H+ + ACP + octanoate  (cytosol)

5. fatty-acyl-ACP hydrolase, EC 3.1.2.14
   H2O + Octadecanoyl-ACP => H+ + ACP + ocdca  (cytosol)

6. RXN-9548, EC 3.1.2.14
   H2O + Stearoyl-[acyl-carrier protein] => H+ + ACP + ocdca  (cytosol)

Genes: NZ_AP025943_1_1271, NZ_AP025943_1_640, NZ_AP025943_1_922

Subsystem: mycobacterial sulfolipid biosynthesis